Pathway: Biosynthesis of amino acids - Neomonachus schauinslandi (Hawaiian monk seal)
KEGG pathway nsu01230
Organism: Neomonachus schauinslandi (Hawaiian monk seal) (Eukaryotes > Animals > Mammals > Carnivora)
The steps and any description are KEGG's general ones. This genome's genes are matched to them by orthology.
Class: Pathway map

Glycolysis, core module involving three-carbon compounds (module M00002, complete in this genome)
Step 1: Glycerone phosphate <=> D-Glyceraldehyde 3-phosphate. D-Glyceraldehyde 3-phosphate <=> Glycerone phosphate (R01015, EC 5.3.1.1). Catalysed by triosephosphate isomerase (TIM): TPI1 (110581078).
Step 2: D-Glyceraldehyde 3-phosphate <=> 3-Phospho-D-glyceroyl phosphate. D-Glyceraldehyde 3-phosphate + Orthophosphate + NAD+ <=> 3-Phospho-D-glyceroyl phosphate + NADH + H+ (R01061, EC 1.2.1.12). Catalysed by glyceraldehyde 3-phosphate dehydrogenase (phosphorylating): 110569916, 110571646, 110575364, 110576815, GAPDH (110581083), 110590663, 123323281.
Step 3: 3-Phospho-D-glyceroyl phosphate <=> 3-Phospho-D-glycerate. ATP + 3-Phospho-D-glycerate <=> ADP + 3-Phospho-D-glyceroyl phosphate (R01512, EC 2.7.2.3). Catalysed by phosphoglycerate kinase: PGK1 (110570912), PGK2 (110582201).
Step 4: 3-Phospho-D-glycerate <=> 2-Phospho-D-glycerate. 2-Phospho-D-glycerate <=> 3-Phospho-D-glycerate (R01518, EC 5.4.2.11). Catalysed by 2,3-bisphosphoglycerate-dependent phosphoglycerate mutase: PGAM1 (110589655), PGAM2 (110592593).
Step 5: 2-Phospho-D-glycerate <=> Phosphoenolpyruvate. 2-Phospho-D-glycerate <=> Phosphoenolpyruvate + H2O (R00658, EC 4.2.1.11). Catalysed by enolase 1/2/3: ENO1 (110575115), ENO2 (110580870), ENO3 (110584622); enolase 4: ENO4 (110589251).
Step 6: Phosphoenolpyruvate => Pyruvate. ATP + Pyruvate <=> ADP + Phosphoenolpyruvate (R00200, EC 2.7.1.40). Catalysed by pyruvate kinase: PKM (110583896); pyruvate kinase isozymes R/L: PKLR (110573558).

Urea cycle (module M00029, complete in this genome)
Step 1: Ammonia => Carbamoyl phosphate. 2 ATP + Ammonia + CO2 + H2O <=> 2 ADP + Orthophosphate + Carbamoyl phosphate (R00149, EC 6.3.4.16). Catalysed by carbamoyl-phosphate synthase (ammonia): CPS1 (110591845).
Step 2: Carbamoyl phosphate + L-Ornithine => L-Citrulline. Carbamoyl phosphate + L-Ornithine <=> Orthophosphate + L-Citrulline (R01398, EC 2.1.3.3). Catalysed by ornithine carbamoyltransferase: OTC (110573251).
Step 3: L-Citrulline + L-Aspartate => N-(L-Arginino)succinate. ATP + L-Citrulline + L-Aspartate <=> AMP + Diphosphate + N-(L-Arginino)succinate (R01954, EC 6.3.4.5). Catalysed by argininosuccinate synthase: ASS1 (110581847).
Step 4: N-(L-Arginino)succinate => L-Arginine + Fumarate. N-(L-Arginino)succinate <=> Fumarate + L-Arginine (R01086, EC 4.3.2.1). Catalysed by argininosuccinate lyase: ASL (110589813).
Step 5: L-Arginine => L-Ornithine + Urea. L-Arginine + H2O <=> L-Ornithine + Urea (R00551, EC 3.5.3.1). Catalysed by arginase: ARG2 (110571605), ARG1 (110583656).

Pentose phosphate pathway, non-oxidative phase, fructose-6P => ribose-5P (module M00007, complete in this genome)
Step 1: D-Fructose 6-phosphate + D-Glyceraldehyde 3-phosphate <=> D-Erythrose 4-phosphate + D-Xylulose 5-phosphate (R01067, EC 2.2.1.1). Catalysed by transketolase: TKTL1 (110574275), TKT (110584978), TKTL2 (110588594).
Step 2: D-Erythrose 4-phosphate + D-Fructose 6-phosphate <=> Sedoheptulose 7-phosphate + D-Glyceraldehyde 3-phosphate. Sedoheptulose 7-phosphate + D-Glyceraldehyde 3-phosphate <=> D-Erythrose 4-phosphate + D-Fructose 6-phosphate (R08575, EC 2.2.1.2). Catalysed by transaldolase: TALDO1 (110582256).
Step 3: Sedoheptulose 7-phosphate + D-Glyceraldehyde 3-phosphate <=> D-Ribose 5-phosphate + D-Xylulose 5-phosphate (R01641, EC 2.2.1.1). Catalysed by transketolase: TKTL1, TKT, TKTL2.
Step 4: D-Xylulose 5-phosphate <=> D-Ribulose 5-phosphate. D-Ribulose 5-phosphate <=> D-Xylulose 5-phosphate (R01529, EC 5.1.3.1). Catalysed by ribulose-phosphate 3-epimerase: 110571278, RPE (110592351).
Step 5: D-Ribulose 5-phosphate <=> D-Ribose 5-phosphate. D-Ribose 5-phosphate <=> D-Ribulose 5-phosphate (R01056, EC 5.3.1.6). Catalysed by ribose 5-phosphate isomerase A: RPIA (110587305).

Citrate cycle, first carbon oxidation, oxaloacetate => 2-oxoglutarate (module M00010, complete in this genome)
Step 1: Oxaloacetate + Acetyl-CoA => Citrate. Citrate + CoA <=> Acetyl-CoA + H2O + Oxaloacetate (R00351, EC 2.3.3.1). Catalysed by citrate synthase: CS (110577762).
Step 2: Citrate => Isocitrate. Citrate <=> cis-Aconitate + H2O (R01325, EC 4.2.1.3). Catalysed by aconitate hydratase: ACO2 (110577951), ACO1 (110581426). Then: Isocitrate <=> cis-Aconitate + H2O (R01900, EC 4.2.1.3). Catalysed by aconitate hydratase: ACO2, ACO1. Alternatively: Citrate <=> Isocitrate (R01324, EC 4.2.1.3). Catalysed by aconitate hydratase: ACO2, ACO1.
Step 3: Isocitrate => 2-Oxoglutarate. Isocitrate + NADP+ <=> Oxalosuccinate + NADPH + H+ (R01899, EC 1.1.1.42). Catalysed by isocitrate dehydrogenase: IDH2 (110572297), IDH1 (110592189). Then: Oxalosuccinate <=> 2-Oxoglutarate + CO2 (R00268, EC 1.1.1.42). Catalysed by isocitrate dehydrogenase: IDH2, IDH1. Alternatively: Isocitrate + NADP+ <=> 2-Oxoglutarate + CO2 + NADPH + H+ (R00267, EC 1.1.1.42). Catalysed by isocitrate dehydrogenase: IDH2, IDH1. Alternatively: Isocitrate + NAD+ <=> 2-Oxoglutarate + CO2 + NADH + H+ (R00709, EC 1.1.1.41). Catalysed by isocitrate dehydrogenase (NAD+): IDH3A (110572345), 110576401, IDH3G (110578419), IDH3B (110579476).

Serine biosynthesis, glycerate-3P => serine (module M00020, complete in this genome)
Step 1: 3-Phospho-D-glycerate <=> 3-Phosphonooxypyruvate. 3-Phospho-D-glycerate + NAD+ <=> 3-Phosphonooxypyruvate + NADH + H+ (R01513, EC 1.1.1.95). Catalysed by D-3-phosphoglycerate dehydrogenase / 2-oxoglutarate reductase: PHGDH (110580301).
Step 2: 3-Phosphonooxypyruvate <=> O-Phospho-L-serine. O-Phospho-L-serine + 2-Oxoglutarate <=> 3-Phosphonooxypyruvate + L-Glutamate (R04173, EC 2.6.1.52). Catalysed by phosphoserine aminotransferase: PSAT1 (110579720).
Step 3: O-Phospho-L-serine => L-Serine. O-Phospho-L-serine + H2O <=> L-Serine + Orthophosphate (R00582, EC 3.1.3.3). Catalysed by phosphoserine phosphatase: PSPH (110589831).

Proline biosynthesis, glutamate => proline (module M00015, complete in this genome)
Step 1: L-Glutamate => L-Glutamyl 5-phosphate. ATP + L-Glutamate <=> ADP + L-Glutamyl 5-phosphate (R00239, EC 2.7.2.11). Catalysed by delta-1-pyrroline-5-carboxylate synthetase: ALDH18A1 (110589075).
Step 2: L-Glutamyl 5-phosphate => L-Glutamate 5-semialdehyde. L-Glutamate 5-semialdehyde + Orthophosphate + NADP+ <=> L-Glutamyl 5-phosphate + NADPH + H+ (R03313, EC 1.2.1.41). Catalysed by delta-1-pyrroline-5-carboxylate synthetase: ALDH18A1.
Step 3: L-Glutamate 5-semialdehyde => (S)-1-Pyrroline-5-carboxylate. L-Glutamate 5-semialdehyde <=> (S)-1-Pyrroline-5-carboxylate + H2O (R03314). Non-enzymatic.
Step 4: (S)-1-Pyrroline-5-carboxylate => L-Proline. L-Proline + NADP+ <=> (S)-1-Pyrroline-5-carboxylate + NADPH + H+ (R01251, EC 1.5.1.2). Catalysed by pyrroline-5-carboxylate reductase: PYCR2 (110571364), PYCR1 (110572466), PYCR3 (110578985).

Cysteine biosynthesis, homocysteine + serine => cysteine (module M00338, complete in this genome)
Step 1: L-Serine + L-Homocysteine => L-Cystathionine. L-Serine + L-Homocysteine <=> L-Cystathionine + H2O (R01290, EC 4.2.1.22). Catalysed by cystathionine beta-synthase: CBS (110571045).
Step 2: L-Cystathionine => L-Cysteine. L-Cystathionine + H2O <=> L-Cysteine + Ammonia + 2-Oxobutanoate (R01001, EC 4.4.1.1). Catalysed by cystathionine gamma-lyase: CTH (110570134).

Further reactions
- 3-Methyl-2-oxobutanoic acid <=> L-Valine. L-Valine + 2-Oxoglutarate <=> 3-Methyl-2-oxobutanoic acid + L-Glutamate (R01214, EC 2.6.1.42). Catalysed by branched-chain amino acid aminotransferase: BCAT2 (110572847), BCAT1 (110580974).
- (S)-3-Methyl-2-oxopentanoic acid <=> L-Isoleucine. L-Isoleucine + 2-Oxoglutarate <=> (S)-3-Methyl-2-oxopentanoic acid + L-Glutamate (R02199, EC 2.6.1.42). Catalysed by branched-chain amino acid aminotransferase: BCAT2, BCAT1.
- L-Homocysteine => L-Methionine. 5-Methyltetrahydrofolate + L-Homocysteine <=> Tetrahydrofolate + L-Methionine (R00946, EC 2.1.1.13). Catalysed by 5-methyltetrahydrofolate--homocysteine methyltransferase: MTR (110585954).
- L-Glutamate => N-Acetyl-L-glutamate. Acetyl-CoA + L-Glutamate <=> CoA + N-Acetyl-L-glutamate (R00259, EC 2.3.1.1). Catalysed by N-acetylglutamate synthase: NAGS (110573297).
- L-Threonine => 2-Oxobutanoate. L-Threonine <=> 2-Oxobutanoate + Ammonia (R00996, EC 4.3.1.19). Catalysed by L-serine/L-threonine ammonia-lyase: SDSL (110588303), SDS (110588320).
- L-Methionine => S-Adenosyl-L-methionine. Orthophosphate + Diphosphate + S-Adenosyl-L-methionine <=> ATP + L-Methionine + H2O (R00177, EC 2.5.1.6). Catalysed by S-adenosylmethionine synthetase: MAT2A (110587404), MAT2B (110587869), MAT1A (110589271).
- N-Acetylornithine => L-Ornithine. N-Acetylornithine + H2O <=> Acetate + L-Ornithine (R00669, EC 3.5.1.14). Catalysed by aminoacylase: 110584947.
- D-Fructose 6-phosphate <=> D-Fructose 1,6-bisphosphate. ATP + D-Fructose 6-phosphate <=> ADP + D-Fructose 1,6-bisphosphate (R00756, EC 2.7.1.11). Catalysed by 6-phosphofructokinase 1: PFKL (110571112), PFKP (110581150), PFKM (110593512).
- D-Fructose 1,6-bisphosphate <=> D-Glyceraldehyde 3-phosphate. D-Fructose 1,6-bisphosphate <=> Glycerone phosphate + D-Glyceraldehyde 3-phosphate (R01068, EC 4.1.2.13). Catalysed by fructose-bisphosphate aldolase, class I: ALDOB (110581538), ALDOA (110589931), ALDOC (110592848).
- Phenylpyruvate => L-Phenylalanine. L-Phenylalanine + 2-Oxoglutarate <=> Phenylpyruvate + L-Glutamate (R00694, EC 2.6.1.1). Catalysed by aspartate aminotransferase, cytoplasmic: GOT1L1 (110573081), GOT1 (110589354); aspartate aminotransferase, mitochondrial: GOT2 (110592997).
- 3-(4-Hydroxyphenyl)pyruvate => L-Tyrosine. L-Tyrosine + 2-Oxoglutarate <=> 3-(4-Hydroxyphenyl)pyruvate + L-Glutamate (R00734, EC 2.6.1.1). Catalysed by aspartate aminotransferase, cytoplasmic: GOT1L1, GOT1; aspartate aminotransferase, mitochondrial: GOT2.
- D-Ribose 5-phosphate => 5-Phospho-alpha-D-ribose 1-diphosphate. ATP + D-Ribose 5-phosphate <=> AMP + 5-Phospho-alpha-D-ribose 1-diphosphate (R01049, EC 2.7.6.1). Catalysed by ribose-phosphate pyrophosphokinase: PRPS1 (110570243), PRPS2 (110575097), PRPS1L1 (110580045).
- Pyruvate => Oxaloacetate. ATP + Pyruvate + HCO3- <=> ADP + Orthophosphate + Oxaloacetate (R00344, EC 6.4.1.1). Catalysed by pyruvate carboxylase: PC (110576379).
- L-Aspartate <=> Oxaloacetate. L-Aspartate + 2-Oxoglutarate <=> Oxaloacetate + L-Glutamate (R00355, EC 2.6.1.1). Catalysed by aspartate aminotransferase, cytoplasmic: GOT1L1, GOT1; aspartate aminotransferase, mitochondrial: GOT2.
- L-Aspartate => L-Asparagine. ATP + L-Aspartate + L-Glutamine + H2O <=> AMP + Diphosphate + L-Asparagine + L-Glutamate (R00578, EC 6.3.5.4). Catalysed by asparagine synthase (glutamine-hydrolysing): ASNS (110579959).
- L-Glutamate => L-Glutamine. ATP + L-Glutamate + Ammonia <=> ADP + Orthophosphate + L-Glutamine (R00253, EC 6.3.1.2). Catalysed by glutamine synthetase: GLUL (110574111).
- L-Threonine <=> Glycine. L-Threonine <=> Glycine + Acetaldehyde (R00751, EC 4.1.2.48). Catalysed by threonine aldolase: 110572499.
- Glycine <=> L-Serine. 5,10-Methylenetetrahydrofolate + Glycine + H2O <=> Tetrahydrofolate + L-Serine (R00945, EC 2.1.2.1). Catalysed by glycine hydroxymethyltransferase: SHMT2 (110577841), SHMT1 (110584447).
- L-Serine => Pyruvate. L-Serine <=> Pyruvate + Ammonia (R00220, EC 4.3.1.17, 4.3.1.19). Catalysed by L-serine/L-threonine ammonia-lyase: SDSL, SDS.
- 2-Oxoglutarate <=> L-Glutamate. L-Alanine + 2-Oxoglutarate <=> Pyruvate + L-Glutamate (R00258, EC 2.6.1.2). Catalysed by alanine transaminase: GPT (110579008), GPT2 (110594296).
- (S)-1-Pyrroline-5-carboxylate => L-Proline. L-Proline + NAD+ <=> (S)-1-Pyrroline-5-carboxylate + NADH + H+ (R01248, EC 1.5.1.2). Catalysed by pyrroline-5-carboxylate reductase: PYCR2, PYCR1, PYCR3.
- L-Phenylalanine => L-Tyrosine. Tetrahydrobiopterin + L-Phenylalanine + Oxygen <=> Dihydrobiopterin + L-Tyrosine + H2O (R01795, EC 1.14.16.1). Catalysed by phenylalanine-4-hydroxylase: PAH (110578056).
- L-Leucine <=> 4-Methyl-2-oxopentanoate. L-Leucine + 2-Oxoglutarate <=> 4-Methyl-2-oxopentanoate + L-Glutamate (R01090, EC 2.6.1.42). Catalysed by branched-chain amino acid aminotransferase: BCAT2, BCAT1.

Modules complete in this genome
- Serine biosynthesis, glycerate-3P => serine (M00020)
- Urea cycle (M00029)
- Cysteine biosynthesis, homocysteine + serine => cysteine (M00338)
- Citrate cycle, first carbon oxidation, oxaloacetate => 2-oxoglutarate (M00010)
- Glycolysis, core module involving three-carbon compounds (M00002)
- PRPP biosynthesis, ribose-5P => PRPP (M00005)
- Pentose phosphate pathway, non-oxidative phase, fructose-6P => ribose-5P (M00007)
- Proline biosynthesis, glutamate => proline (M00015)
- Arginine biosynthesis, ornithine => arginine (M00844)
